# Microbial metabolism in diverse environments - Methanosarcina sp. WWM596 (part 1 of 2)
KEGG pathway meq01120
Organism: Methanosarcina sp. WWM596 (Prokaryotes > Archaea > Methanobacteriota > Methanosarcina)
Projected from a reference pathway through KEGG orthologs, so not all of it need apply to this organism.
Class: Pathway map

2-Oxocarboxylic acid chain extension, 2-oxoglutarate => 2-oxoadipate => 2-oxopimelate => 2-oxosuberate (module M00608, complete in this genome)
Step 1: 2-Oxoglutarate + Acetyl-CoA <=> (R)-2-Hydroxybutane-1,2,4-tricarboxylate. Acetyl-CoA + H2O + 2-Oxoglutarate <=> (R)-2-Hydroxybutane-1,2,4-tricarboxylate + CoA (R00271, EC 2.3.3.14). Catalysed by methanogen homocitrate synthase: MSWHS_1780.
Step 2: (R)-2-Hydroxybutane-1,2,4-tricarboxylate <=> (Z)-But-1-ene-1,2,4-tricarboxylate. (R)-2-Hydroxybutane-1,2,4-tricarboxylate <=> (Z)-But-1-ene-1,2,4-tricarboxylate + H2O (R03444, EC 4.2.1.114). Catalysed by methanogen homoaconitase large subunit: MSWHS_1027; methanogen homoaconitase small subunit: MSWHS_0885.
Step 3: (Z)-But-1-ene-1,2,4-tricarboxylate <=> Homoisocitrate. Homoisocitrate <=> (Z)-But-1-ene-1,2,4-tricarboxylate + H2O (R04371, EC 4.2.1.114). Catalysed by methanogen homoaconitase large subunit: MSWHS_1027; methanogen homoaconitase small subunit: MSWHS_0885.
  Alternative to steps 2-3: (R)-2-Hydroxybutane-1,2,4-tricarboxylate <=> Homoisocitrate (R09720, EC 4.2.1.114). Catalysed by methanogen homoaconitase large subunit: MSWHS_1027; methanogen homoaconitase small subunit: MSWHS_0885.
Step 4: Homoisocitrate <=> 2-Oxoadipate. Homoisocitrate + NAD+ <=> 2-Oxoadipate + CO2 + NADH + H+ (R01934, EC 1.1.1.87). Catalysed by methanogen homoisocitrate dehydrogenase: MSWHS_0888.
Step 5: 2-Oxoadipate + Acetyl-CoA <=> (R)-(Homo)2-citrate. 2-Oxoadipate + Acetyl-CoA + H2O <=> (R)-(Homo)2-citrate + CoA (R08331, EC 2.3.3.-). Catalysed by methanogen homocitrate synthase: MSWHS_1780.
Step 6: (R)-(Homo)2-citrate <=> cis-(Homo)2-aconitate. (R)-(Homo)2-citrate <=> cis-(Homo)2-aconitate + H2O (R10392, EC 4.2.1.114). Catalysed by methanogen homoaconitase large subunit: MSWHS_1027; methanogen homoaconitase small subunit: MSWHS_0885.
Step 7: cis-(Homo)2-aconitate <=> (-)-threo-Iso(homo)2-citrate. cis-(Homo)2-aconitate + H2O <=> (-)-threo-Iso(homo)2-citrate (R10393, EC 4.2.1.114). Catalysed by methanogen homoaconitase large subunit: MSWHS_1027; methanogen homoaconitase small subunit: MSWHS_0885.
  Alternative to steps 6-7: (R)-(Homo)2-citrate <=> (-)-threo-Iso(homo)2-citrate (R10391, EC 4.2.1.114). Catalysed by methanogen homoaconitase large subunit: MSWHS_1027; methanogen homoaconitase small subunit: MSWHS_0885.
Step 8: (-)-threo-Iso(homo)2-citrate <=> 2-Oxopimelate. (-)-threo-Iso(homo)2-citrate + NAD+ <=> 2-Oxopimelate + CO2 + NADH + H+ (R08214, EC 1.1.1.-). Catalysed by methanogen homoisocitrate dehydrogenase: MSWHS_0888.
Step 9: 2-Oxopimelate + Acetyl-CoA <=> (R)-(Homo)3-citrate. 2-Oxopimelate + Acetyl-CoA + H2O <=> (R)-(Homo)3-citrate + CoA (R08332, EC 2.3.3.-). Catalysed by methanogen homocitrate synthase: MSWHS_1780.
Step 10: (R)-(Homo)3-citrate <=> cis-(Homo)3-aconitate. (R)-(Homo)3-citrate <=> cis-(Homo)3-aconitate + H2O (R10395, EC 4.2.1.114). Catalysed by methanogen homoaconitase large subunit: MSWHS_1027; methanogen homoaconitase small subunit: MSWHS_0885.
Step 11: cis-(Homo)3-aconitate <=> (-)-threo-Iso(homo)3-citrate. cis-(Homo)3-aconitate + H2O <=> (-)-threo-Iso(homo)3-citrate (R10396, EC 4.2.1.114). Catalysed by methanogen homoaconitase large subunit: MSWHS_1027; methanogen homoaconitase small subunit: MSWHS_0885.
  Alternative to steps 10-11: (R)-(Homo)3-citrate <=> (-)-threo-Iso(homo)3-citrate (R10394, EC 4.2.1.114). Catalysed by methanogen homoaconitase large subunit: MSWHS_1027; methanogen homoaconitase small subunit: MSWHS_0885.
Step 12: (-)-threo-Iso(homo)3-citrate <=> 2-Oxosuberate. (-)-threo-Iso(homo)3-citrate + NAD+ <=> 2-Oxosuberate + CO2 + NADH + H+ (R08215, EC 1.1.1.-). Catalysed by methanogen homoisocitrate dehydrogenase: MSWHS_0888.

Methanogenesis, CO2 => methane (module M00567, complete in this genome)
Step 1: CO2 <=> Formylmethanofuran. Formylmethanofuran + 2 Oxidized ferredoxin + H2O <=> Methanofuran + 2 Reduced ferredoxin + CO2 + 2 H+ (R03015, EC 1.2.7.12). Catalysed by formylmethanofuran dehydrogenase subunit A: MSWHS_0228, MSWHS_2464; formylmethanofuran dehydrogenase subunit B: MSWHS_0231, MSWHS_1841, MSWHS_2465; formylmethanofuran dehydrogenase subunit C: MSWHS_0229, MSWHS_2463; formylmethanofuran dehydrogenase subunit D: MSWHS_0230, MSWHS_1842, MSWHS_2466; 4Fe-4S ferredoxin: MSWHS_0227, MSWHS_1837; 4Fe-4S ferredoxin: MSWHS_0431, MSWHS_1840; formylmethanofuran dehydrogenase subunit E: MSWHS_0045, MSWHS_0226, MSWHS_0277.
Step 2: Formylmethanofuran <=> 5-Formyl-5,6,7,8-tetrahydromethanopterin. Formylmethanofuran + 5,6,7,8-Tetrahydromethanopterin <=> Methanofuran + 5-Formyl-5,6,7,8-tetrahydromethanopterin (R03390, EC 2.3.1.101). Catalysed by formylmethanofuran--tetrahydromethanopterin N-formyltransferase: MSWHS_3401.
Step 3: 5-Formyl-5,6,7,8-tetrahydromethanopterin <=> 5,10-Methenyltetrahydromethanopterin. 5,10-Methenyltetrahydromethanopterin + H2O <=> 5-Formyl-5,6,7,8-tetrahydromethanopterin + H+ (R03464, EC 3.5.4.27). Catalysed by methenyltetrahydromethanopterin cyclohydrolase: MSWHS_3107.
Step 4: 5,10-Methenyltetrahydromethanopterin <=> 5,10-Methylenetetrahydromethanopterin. 5,10-Methylenetetrahydromethanopterin + Coenzyme F420 + H+ <=> 5,10-Methenyltetrahydromethanopterin + Reduced coenzyme F420 (R04456, EC 1.5.98.1). Catalysed by methylenetetrahydromethanopterin dehydrogenase: MSWHS_0504.
Step 5: 5,10-Methylenetetrahydromethanopterin <=> 5-Methyl-5,6,7,8-tetrahydromethanopterin. 5,10-Methylenetetrahydromethanopterin + Reduced coenzyme F420 <=> 5-Methyl-5,6,7,8-tetrahydromethanopterin + Coenzyme F420 (R04464, EC 1.5.98.2). Catalysed by 5,10-methylenetetrahydromethanopterin reductase: MSWHS_0937.
Step 6: 5-Methyl-5,6,7,8-tetrahydromethanopterin + Coenzyme M => 2-(Methylthio)ethanesulfonate. 5-Methyl-5,6,7,8-tetrahydromethanopterin + Coenzyme M + 2 Sodium cation(side 1) <=> 5,6,7,8-Tetrahydromethanopterin + 2-(Methylthio)ethanesulfonate + 2 Sodium cation(side 2) (R04347, EC 7.2.1.4). Catalysed by tetrahydromethanopterin S-methyltransferase subunit A: MSWHS_0203; tetrahydromethanopterin S-methyltransferase subunit B: MSWHS_0204; tetrahydromethanopterin S-methyltransferase subunit C: MSWHS_0205; tetrahydromethanopterin S-methyltransferase subunit D: MSWHS_0206; tetrahydromethanopterin S-methyltransferase subunit E: MSWHS_0207; tetrahydromethanopterin S-methyltransferase subunit F: MSWHS_0202; tetrahydromethanopterin S-methyltransferase subunit G: MSWHS_0201; tetrahydromethanopterin S-methyltransferase subunit H: MSWHS_0200, MSWHS_1242.
Step 7: 2-(Methylthio)ethanesulfonate + Coenzyme B <=> Methane + Coenzyme M 7-mercaptoheptanoylthreonine-phosphate heterodisulfide. Coenzyme B + 2-(Methylthio)ethanesulfonate <=> Coenzyme M 7-mercaptoheptanoylthreonine-phosphate heterodisulfide + Methane (R04541, EC 2.8.4.1). Catalysed by methyl-coenzyme M reductase alpha subunit: MSWHS_0092; methyl-coenzyme M reductase beta subunit: MSWHS_0088; methyl-coenzyme M reductase gamma subunit: MSWHS_0091.
Step 8: Coenzyme M 7-mercaptoheptanoylthreonine-phosphate heterodisulfide <=> Coenzyme B + Coenzyme M. Coenzyme B + Coenzyme M + 2 Oxidized ferredoxin <=> Coenzyme M 7-mercaptoheptanoylthreonine-phosphate heterodisulfide + 2 Reduced ferredoxin + 2 H+ (R11931, EC 1.8.7.3). Catalysed by heterodisulfide reductase subunit A2: MSWHS_1838; heterodisulfide reductase subunit B2: MSWHS_2114; heterodisulfide reductase subunit C2: MSWHS_2115; heterodisulfide reductase subunit A1: MSWHS_0992; heterodisulfide reductase subunit B1: MSWHS_0994; heterodisulfide reductase subunit C1: MSWHS_0993. Alternatively: Coenzyme M 7-mercaptoheptanoylthreonine-phosphate heterodisulfide + Dihydromethanophenazine <=> Coenzyme B + Coenzyme M + Methanophenazine (R04540, EC 1.8.98.1). Catalysed by heterodisulfide reductase subunit D: MSWHS_0449; heterodisulfide reductase subunit E: MSWHS_0448. Alternatively: Coenzyme B + Coenzyme M + 2 Coenzyme F420 + 2 Reduced ferredoxin + 2 H+ <=> Coenzyme M 7-mercaptoheptanoylthreonine-phosphate heterodisulfide + 2 Reduced coenzyme F420 + 2 Oxidized ferredoxin (R11928, EC 1.8.98.4). Catalysed by heterodisulfide reductase subunit A2: MSWHS_1838; heterodisulfide reductase subunit B2: MSWHS_2114; heterodisulfide reductase subunit C2: MSWHS_2115. Alternatively: Coenzyme B + Coenzyme M + 2 Reduced ferredoxin + 2 H+ <=> Coenzyme M 7-mercaptoheptanoylthreonine-phosphate heterodisulfide + 2 Oxidized ferredoxin + 2 Hydrogen (R11943, EC 1.8.98.5). Catalysed by heterodisulfide reductase subunit A2: MSWHS_1838; heterodisulfide reductase subunit B2: MSWHS_2114; heterodisulfide reductase subunit C2: MSWHS_2115. Alternatively: Coenzyme B + Coenzyme M + 2 Reduced ferredoxin + 2 CO2 + 2 H+ <=> Coenzyme M 7-mercaptoheptanoylthreonine-phosphate heterodisulfide + 2 Oxidized ferredoxin + 2 Formate (R11944, EC 1.8.98.6). Catalysed by heterodisulfide reductase subunit A2: MSWHS_1838; heterodisulfide reductase subunit B2: MSWHS_2114; heterodisulfide reductase subunit C2: MSWHS_2115; formate dehydrogenase (coenzyme F420) alpha subunit: MSWHS_3009.

Methanogenesis, acetate => methane (module M00357, complete in this genome)
Step 1: Acetate <=> Acetyl phosphate. ATP + Acetate <=> ADP + Acetyl phosphate (R00315, EC 2.7.2.1). Catalysed by acetate kinase: MSWHS_2701.
Step 2: Acetyl phosphate <=> Acetyl-CoA. Acetyl-CoA + Orthophosphate <=> CoA + Acetyl phosphate (R00230, EC 2.3.1.8). Catalysed by phosphate acetyltransferase: MSWHS_2700.
  Alternative to steps 1-2: Acetate <=> Acetyl-CoA. ATP + Acetate + CoA <=> AMP + Diphosphate + Acetyl-CoA (R00235, EC 6.2.1.1). Catalysed by acetyl-CoA synthetase: MSWHS_1390.
Step 3: Acetyl-CoA <=> 5-Methyl-5,6,7,8-tetrahydromethanopterin. Acetyl-CoA + 5,6,7,8-Tetrahydromethanopterin <=> CoA + 5-Methyl-5,6,7,8-tetrahydromethanopterin + CO (R09096). Catalysed by acetyl-CoA decarbonylase/synthase, CODH/ACS complex subunit beta: MSWHS_0846; acetyl-CoA decarbonylase/synthase, CODH/ACS complex subunit delta: MSWHS_0844; acetyl-CoA decarbonylase/synthase, CODH/ACS complex subunit gamma: MSWHS_0843.
Step 4: 5-Methyl-5,6,7,8-tetrahydromethanopterin + Coenzyme M => 2-(Methylthio)ethanesulfonate. Reaction R04347 (MSWHS_0203, MSWHS_0204, MSWHS_0205, MSWHS_0206, MSWHS_0207, MSWHS_0202, MSWHS_0201, MSWHS_0200, MSWHS_1242), as in step 6 of module M00567.
Step 5: 2-(Methylthio)ethanesulfonate + Coenzyme B <=> Methane + Coenzyme M 7-mercaptoheptanoylthreonine-phosphate heterodisulfide. Reaction R04541 (MSWHS_0092, MSWHS_0088, MSWHS_0091), as in step 7 of module M00567.
Step 6: Coenzyme M 7-mercaptoheptanoylthreonine-phosphate heterodisulfide <=> Coenzyme B + Coenzyme M. Reaction R11931 (MSWHS_1838, MSWHS_2114, MSWHS_2115, MSWHS_0992, MSWHS_0994, MSWHS_0993), as in step 8 of module M00567. Alternatively: Reaction R04540 (MSWHS_0449, MSWHS_0448), as in step 8 of module M00567. Alternatively: Reaction R11928 (MSWHS_1838, MSWHS_2114, MSWHS_2115), as in step 8 of module M00567. Alternatively: Reaction R11943 (MSWHS_1838, MSWHS_2114, MSWHS_2115), as in step 8 of module M00567. Alternatively: Reaction R11944 (MSWHS_1838, MSWHS_2114, MSWHS_2115, MSWHS_3009), as in step 8 of module M00567.

Methanogenesis, methylamine/dimethylamine/trimethylamine => methane (module M00563, complete in this genome)
Step 1: Methylamine <=> 2-(Methylthio)ethanesulfonate. Methylamine + Coenzyme M <=> Ammonia + 2-(Methylthio)ethanesulfonate (R09998, EC 2.1.1.247, 2.1.1.248). Catalysed by [methyl-Co(III) methylamine-specific corrinoid protein]:coenzyme M methyltransferase: MSWHS_3284; methylamine---corrinoid protein Co-methyltransferase: MSWHS_1207, MSWHS_3286; monomethylamine corrinoid protein: MSWHS_1208, MSWHS_3285.
Step 2: New starting compound: Dimethylamine <=> 2-(Methylthio)ethanesulfonate. Dimethylamine + Coenzyme M <=> 2-(Methylthio)ethanesulfonate + Methylamine (R09999, EC 2.1.1.247, 2.1.1.249). Catalysed by [methyl-Co(III) methylamine-specific corrinoid protein]:coenzyme M methyltransferase: MSWHS_3284; dimethylamine---corrinoid protein Co-methyltransferase: MSWHS_0354, MSWHS_1304, MSWHS_1681, MSWHS_2546; dimethylamine corrinoid protein: MSWHS_0349, MSWHS_1303, MSWHS_1680, MSWHS_2547.
Step 3: New starting compound: Trimethylamine <=> 2-(Methylthio)ethanesulfonate. Trimethylamine + Coenzyme M <=> 2-(Methylthio)ethanesulfonate + Dimethylamine (R09124, EC 2.1.1.247, 2.1.1.250). Catalysed by [methyl-Co(III) methylamine-specific corrinoid protein]:coenzyme M methyltransferase: MSWHS_3284; trimethylamine---corrinoid protein Co-methyltransferase: MSWHS_0350, MSWHS_2544; trimethylamine corrinoid protein: MSWHS_0351, MSWHS_0620, MSWHS_1996, MSWHS_2543.
Step 4: 2-(Methylthio)ethanesulfonate + Coenzyme B <=> Methane + Coenzyme M 7-mercaptoheptanoylthreonine-phosphate heterodisulfide. Reaction R04541 (MSWHS_0092, MSWHS_0088, MSWHS_0091), as in step 7 of module M00567.
Step 5: Coenzyme M 7-mercaptoheptanoylthreonine-phosphate heterodisulfide <=> Coenzyme B. Reaction R11931 (MSWHS_1838, MSWHS_2114, MSWHS_2115, MSWHS_0992, MSWHS_0994, MSWHS_0993), as in step 8 of module M00567. Alternatively: Reaction R04540 (MSWHS_0449, MSWHS_0448), as in step 8 of module M00567. Alternatively: Reaction R11928 (MSWHS_1838, MSWHS_2114, MSWHS_2115), as in step 8 of module M00567. Alternatively: Reaction R11943 (MSWHS_1838, MSWHS_2114, MSWHS_2115), as in step 8 of module M00567. Alternatively: Reaction R11944 (MSWHS_1838, MSWHS_2114, MSWHS_2115, MSWHS_3009), as in step 8 of module M00567.

F420 biosynthesis, archaea (module M00378, complete in this genome)
Step 1: 5-Amino-6-(1-D-ribitylamino)uracil <=> 5-Amino-5-(4-hydroxybenzyl)-6-(D-ribitylimino)-5,6-dihydrouracil. 5-Amino-6-(1-D-ribitylamino)uracil + L-Tyrosine + S-Adenosyl-L-methionine <=> 5-Amino-5-(4-hydroxybenzyl)-6-(D-ribitylimino)-5,6-dihydrouracil + Iminoglycine + L-Methionine + 5'-Deoxyadenosine (R12161, EC 2.5.1.147). Catalysed by 5-amino-6-(D-ribitylamino)uracil---L-tyrosine 4-hydroxyphenyl transferase: MSWHS_3169, MSWHS_3170.
Step 2: 5-Amino-5-(4-hydroxybenzyl)-6-(D-ribitylimino)-5,6-dihydrouracil <=> 7,8-Didemethyl-8-hydroxy-5-deazariboflavin. 5-Amino-5-(4-hydroxybenzyl)-6-(D-ribitylimino)-5,6-dihydrouracil + S-Adenosyl-L-methionine <=> 7,8-Didemethyl-8-hydroxy-5-deazariboflavin + Ammonia + L-Methionine + 5'-Deoxyadenosine (R12162, EC 4.3.1.32). Catalysed by 7,8-didemethyl-8-hydroxy-5-deazariboflavin synthase: MSWHS_3168.
Step 3: New starting compound: (2S)-2-Phospholactate <=> (2S)-Lactyl-2-diphospho-5'-guanosine. (2S)-2-Phospholactate + GTP <=> (2S)-Lactyl-2-diphospho-5'-guanosine + Diphosphate (R09397, EC 2.7.7.68). Catalysed by 2-phospho-L-lactate/phosphoenolpyruvate guanylyltransferase: MSWHS_3171.
Step 4: (2S)-Lactyl-2-diphospho-5'-guanosine + 7,8-Didemethyl-8-hydroxy-5-deazariboflavin <=> Coenzyme F420-0. 7,8-Didemethyl-8-hydroxy-5-deazariboflavin + (2S)-Lactyl-2-diphospho-5'-guanosine <=> Coenzyme F420-0 + GMP (R09398, EC 2.7.8.28). Catalysed by LPPG:FO 2-phospho-L-lactate transferase: MSWHS_0475.
Step 5: Coenzyme F420-0 <=> Coenzyme F420-1. Coenzyme F420-0 + GTP + L-Glutamate <=> Coenzyme F420-1 + GDP + Orthophosphate (R09399, EC 6.3.2.31). Catalysed by coenzyme F420-0:L-glutamate ligase / coenzyme F420-1:gamma-L-glutamate ligase: MSWHS_3295.
Step 6: Coenzyme F420-1 <=> Coenzyme F420. Coenzyme F420-1 + GTP + L-Glutamate <=> Coenzyme F420 + GDP + Orthophosphate (R09400, EC 6.3.2.34). Catalysed by coenzyme F420-0:L-glutamate ligase / coenzyme F420-1:gamma-L-glutamate ligase: MSWHS_3295.

Coenzyme F430 biosynthesis, sirohydrochlorin => coenzyme F430 (module M00836, complete in this genome)
Step 1: Sirohydrochlorin <=> Nickel-sirohydrochlorin. Sirohydrochlorin + Nickel(2+) <=> Nickel-sirohydrochlorin + 2 H+ (R11626, EC 4.99.1.11). Catalysed by sirohydrochlorin cobalto/nickelchelatase: MSWHS_2588.
Step 2: Nickel-sirohydrochlorin <=> Nickel-sirohydrochlorin a,c-diamide. Nickel-sirohydrochlorin + 2 ATP + 2 L-Glutamine + 2 H2O <=> Nickel-sirohydrochlorin a,c-diamide + 2 ADP + 2 L-Glutamate + 2 Orthophosphate (R11627, EC 6.3.5.12). Catalysed by Ni-sirohydrochlorin a,c-diamide synthase: MSWHS_2584.
Step 3: Nickel-sirohydrochlorin a,c-diamide <=> 15,17(3)-Seco-F430-17(3)-acid. ATP + Nickel-sirohydrochlorin a,c-diamide + 3 Reduced acceptor + H2O <=> ADP + Orthophosphate + 15,17(3)-Seco-F430-17(3)-acid + 3 Acceptor (R11628, EC 6.3.3.7). Catalysed by Ni-sirohydrochlorin a,c-diamide reductive cyclase subunit CfbC: MSWHS_2585; Ni-sirohydrochlorin a,c-diamide reductive cyclase subunit CfbD: MSWHS_2586.
Step 4: 15,17(3)-Seco-F430-17(3)-acid <=> Coenzyme F430. 15,17(3)-Seco-F430-17(3)-acid + ATP <=> Coenzyme F430 + ADP + Orthophosphate (R11629, EC 6.4.1.9). Catalysed by coenzyme F430 synthetase: MSWHS_2587.

Acetyl-CoA pathway, CO2 => acetyl-CoA (module M00422, complete in this genome)
Step 1: CO2 <=> CO. CO + H2O + 2 Oxidized ferredoxin <=> CO2 + 2 Reduced ferredoxin + 2 H+ (R07157, EC 1.2.7.4). Catalysed by anaerobic carbon-monoxide dehydrogenase, CODH/ACS complex subunit alpha: MSWHS_0848; anaerobic carbon-monoxide dehydrogenase, CODH/ACS complex subunit epsilon: MSWHS_0847; anaerobic carbon-monoxide dehydrogenase iron sulfur subunit: MSWHS_3010; anaerobic carbon-monoxide dehydrogenase catalytic subunit: MSWHS_2820, MSWHS_3011.
Step 2: CO <=> Acetyl-CoA. Reaction R09096 (MSWHS_0846, MSWHS_0844, MSWHS_0843), as in step 3 of module M00357. Alternatively: Acetyl-CoA + Tetrahydrosarcinapterin <=> CoA + 5-Methyl-H4SPT + CO (R10219). Catalysed by acetyl-CoA decarbonylase/synthase, CODH/ACS complex subunit beta: MSWHS_0846; acetyl-CoA decarbonylase/synthase, CODH/ACS complex subunit delta: MSWHS_0844; acetyl-CoA decarbonylase/synthase, CODH/ACS complex subunit gamma: MSWHS_0843.

Pentose phosphate pathway, archaea, fructose-6P => ribose-5P (module M00580, complete in this genome)
Step 1: D-Fructose 6-phosphate <=> D-arabino-Hex-3-ulose 6-phosphate. D-arabino-Hex-3-ulose 6-phosphate <=> D-Fructose 6-phosphate (R05339, EC 5.3.1.27). Catalysed by 6-phospho-3-hexuloisomerase: MSWHS_2937; 3-hexulose-6-phosphate synthase / 6-phospho-3-hexuloisomerase: MSWHS_1919.
Step 2: D-arabino-Hex-3-ulose 6-phosphate <=> D-Ribulose 5-phosphate. D-Ribulose 5-phosphate + Formaldehyde <=> D-arabino-Hex-3-ulose 6-phosphate (R05338, EC 4.1.2.43). Catalysed by bifunctional enzyme Fae/Hps: MSWHS_0037; 3-hexulose-6-phosphate synthase / 6-phospho-3-hexuloisomerase: MSWHS_1919.
Step 3: D-Ribulose 5-phosphate <=> D-Ribose 5-phosphate. D-Ribose 5-phosphate <=> D-Ribulose 5-phosphate (R01056, EC 5.3.1.6). Catalysed by ribose 5-phosphate isomerase A: MSWHS_3058.

Reductive citrate cycle (Arnon-Buchanan cycle) (module M00173, partly present)
Step 1: Acetyl-CoA <=> Pyruvate. 2 Reduced ferredoxin + Acetyl-CoA + CO2 + 2 H+ <=> 2 Oxidized ferredoxin + Pyruvate + CoA (R01196, EC 1.2.7.1, 1.2.7.11). Catalysed by pyruvate ferredoxin oxidoreductase alpha subunit: MSWHS_3382; pyruvate ferredoxin oxidoreductase beta subunit: MSWHS_3383; pyruvate ferredoxin oxidoreductase delta subunit: MSWHS_3381; pyruvate ferredoxin oxidoreductase gamma subunit: MSWHS_3380; 2-oxoglutarate/2-oxoacid ferredoxin oxidoreductase subunit alpha: MSWHS_1037; 2-oxoglutarate/2-oxoacid ferredoxin oxidoreductase subunit beta: MSWHS_1036.
Step 2: Pyruvate <=> Phosphoenolpyruvate. ATP + Pyruvate + H2O <=> AMP + Phosphoenolpyruvate + Orthophosphate (R00199, EC 2.7.9.2). Catalysed by pyruvate, water dikinase: MSWHS_1604. Alternatively: ATP + Pyruvate + Orthophosphate <=> AMP + Phosphoenolpyruvate + Diphosphate (R00206, EC 2.7.9.1). Catalysed by pyruvate, orthophosphate dikinase: MSWHS_2298.
Step 3: Phosphoenolpyruvate <=> Oxaloacetate. Reaction R00345. No gene is listed for this step.
  Alternative to steps 2-3: Pyruvate <=> Oxaloacetate. ATP + Pyruvate + HCO3- <=> ADP + Orthophosphate + Oxaloacetate (R00344, EC 6.4.1.1). Catalysed by pyruvate carboxylase subunit A: MSWHS_0435; pyruvate carboxylase subunit B: MSWHS_0434.
Step 4: Oxaloacetate <=> (S)-Malate. (S)-Malate + NAD+ <=> Oxaloacetate + NADH + H+ (R00342, EC 1.1.1.37). Catalysed by malate dehydrogenase: MSWHS_2448.
Step 5: (S)-Malate <=> Fumarate. (S)-Malate <=> Fumarate + H2O (R01082, EC 4.2.1.2). Catalysed by fumarate hydratase subunit alpha: MSWHS_3135; fumarate hydratase subunit beta: MSWHS_3134.
Step 6: Fumarate <=> Succinate. Reaction R02164 or R00402. No gene is listed for this step.
Step 7: Succinate <=> Succinyl-CoA. Reaction R00405. No gene is listed for this step.
Step 8: Succinyl-CoA <=> 2-Oxoglutarate. 2 Reduced ferredoxin + Succinyl-CoA + CO2 + 2 H+ <=> 2 Oxidized ferredoxin + 2-Oxoglutarate + CoA (R01197, EC 1.2.7.11, 1.2.7.3). Catalysed by 2-oxoglutarate/2-oxoacid ferredoxin oxidoreductase subunit alpha: MSWHS_1037; 2-oxoglutarate/2-oxoacid ferredoxin oxidoreductase subunit beta: MSWHS_1036.
Step 9: 2-Oxoglutarate <=> Isocitrate. Reaction R00267. No gene is listed for this step.
Step 10: Isocitrate <=> cis-Aconitate. Isocitrate <=> cis-Aconitate + H2O (R01900, EC 4.2.1.3). Catalysed by aconitate hydratase: MSWHS_0174.
Step 11: cis-Aconitate <=> Citrate. Citrate <=> cis-Aconitate + H2O (R01325, EC 4.2.1.3). Catalysed by aconitate hydratase: MSWHS_0174.
Step 12: Citrate <=> (3S)-Citryl-CoA. Reaction R01322. No gene is listed for this step.
Step 13: (3S)-Citryl-CoA <=> Oxaloacetate + Acetyl-CoA. Reaction R00354. No gene is listed for this step.

Reductive pentose phosphate cycle (Calvin cycle) (module M00165, partly present)
Step 1: CO2 + D-Ribulose 1,5-bisphosphate <=> 3-Phospho-D-glycerate. D-Ribulose 1,5-bisphosphate + CO2 + H2O <=> 2 3-Phospho-D-glycerate (R00024, EC 4.1.1.39). Catalysed by ribulose-bisphosphate carboxylase large chain: MSWHS_0082.
Step 2: 3-Phospho-D-glycerate <=> 3-Phospho-D-glyceroyl phosphate. ATP + 3-Phospho-D-glycerate <=> ADP + 3-Phospho-D-glyceroyl phosphate (R01512, EC 2.7.2.3). Catalysed by phosphoglycerate kinase: MSWHS_2715.
Step 3: 3-Phospho-D-glyceroyl phosphate <=> D-Glyceraldehyde 3-phosphate. D-Glyceraldehyde 3-phosphate + Orthophosphate + NAD+ <=> 3-Phospho-D-glyceroyl phosphate + NADH + H+ (R01061, EC 1.2.1.59). Catalysed by glyceraldehyde-3-phosphate dehydrogenase (NAD(P)+) (phosphorylating): MSWHS_1783. Alternatively: D-Glyceraldehyde 3-phosphate + Orthophosphate + NADP+ <=> 3-Phospho-D-glyceroyl phosphate + NADPH + H+ (R01063, EC 1.2.1.59). Catalysed by glyceraldehyde-3-phosphate dehydrogenase (NAD(P)+) (phosphorylating): MSWHS_1783.
Step 4: D-Glyceraldehyde 3-phosphate <=> Glycerone phosphate (R01015, EC 5.3.1.1). Catalysed by triosephosphate isomerase (TIM): MSWHS_0038.
